Escherichia_albertii_Metacyc (JunGeng/Microbiota-D3): chorismate biosynthesis from 3-dehydroquinate
Organism: Escherichia albertii
6 reactions and 8 genes.

reaction | equation | compartment | EC | gene rule | PMID
3-DEHYDROQUINATE-DEHYDRATASE-RXN: 3-dehydroquinate dehydratase | 3-dehydroquinate <=> 3-dehydroshikimate + H2O | system | 4.2.1.10 | WP_044713794.1 | -
SHIKIMATE-5-DEHYDROGENASE-RXN: shikimate 5-dehydrogenase;shikimate dehydrogenase | 3-dehydroshikimate + NADPH + H+ => NADP+ + shikimate | system | 1.1.1.25 | PS053_RS16085 or WP_059240036.1 | -
RXN-7968: shikimate dehydrogenase | NAD(P)+ + shikimate => 3-dehydroshikimate + NADH-P-OR-NOP + H+ | system | 1.1.1.282 | WP_054410557.1 | -
SHIKIMATE-KINASE-RXN: shikimate kinase | ATP + shikimate <=> ADP + H+ + shikimate 3-phosphate | system | 2.7.1.71 | WP_000193381.1 or aroK | -
2.5.1.19-RXN: 5-enolpyruvoylshikimate-3-phosphate synthase;3-phosphoshikimate 1-carboxyvinyltransferase | phosphoenolpyruvate + shikimate 3-phosphate <=> 5-enolpyruvoyl-shikimate 3-phosphate + phosphate | system | 2.5.1.19 | WP_044708965.1 | -
CHORISMATE-SYNTHASE-RXN: chorismate synthase | 5-enolpyruvoyl-shikimate 3-phosphate => chorismate + phosphate | system | 4.2.3.5 | WP_044711590.1 | -

Genes: WP_044711590.1, WP_044713794.1, WP_054410557.1, WP_044708965.1, WP_000193381.1, aroK, PS053_RS16085, WP_059240036.1